AGORA2 Escherichia coli MS 124 1: Fatty acid oxidation
Organism: Escherichia coli MS 124 1
21 reactions and 22 genes.

1. acetyl-CoA C-acyltransferase (butanoyl-CoA) (r) (ACACT2r), EC 2.3.1.16
   Acetyl-CoA + Butanoyl-CoA ⇌ 3-Oxohexanoyl-CoA + CoA  (cytosol)
   Genes: (HMPREF9347_RS15360 or HMPREF9347_RS17150 or WP_000438729.1 or WP_000531917.1 or HMPREF9347_RS10515) or (HMPREF9347_RS17150 or HMPREF9347_RS15360 or WP_032281074.1 or HMPREF9347_RS10515 or HMPREF9347_RS18635 or WP_000656029.1)
   MetaNetX MNXR343

2. acetyl-CoA C-acyltransferase (hexanoyl-CoA) (r) (ACACT3r), EC 2.3.1.16
   Acetyl-CoA + Hexanoyl-CoA (n-C6:0CoA) ⇌ 3-Oxooctanoyl-CoA + CoA  (cytosol)
   Genes: HMPREF9347_RS17150 or HMPREF9347_RS15360 or WP_000531917.1 or WP_000438729.1 or HMPREF9347_RS10515
   MetaNetX MNXR344

3. acetyl-CoA C-acyltransferase (octanoyl-CoA) (r) (ACACT4r), EC 2.3.1.16
   Acetyl-CoA + Octanoyl-CoA (n-C8:0CoA) ⇌ 3-Oxodecanoyl-CoA + CoA  (cytosol)
   Genes: HMPREF9347_RS17150 or HMPREF9347_RS15360 or WP_000438729.1 or HMPREF9347_RS10515 or WP_000531917.1
   MetaNetX MNXR345

4. acetyl-CoA C-acyltransferase (decanoyl-CoA) (r) (ACACT5r), EC 2.3.1.16
   Acetyl-CoA + Decanoyl-CoA (n-C10:0CoA) ⇌ 3-Oxododecanoyl-CoA + CoA  (cytosol)
   Genes: HMPREF9347_RS17150 or HMPREF9347_RS15360 or WP_000438729.1 or HMPREF9347_RS10515 or WP_000531917.1
   MetaNetX MNXR346

5. acetyl-CoA C-acyltransferase (dodecanoyl-CoA) (r) (ACACT6r), EC 2.3.1.16
   Acetyl-CoA + Dodecanoyl-CoA (n-C12:0CoA) ⇌ 3-Oxotetradecanoyl-CoA + CoA  (cytosol)
   Genes: HMPREF9347_RS17150 or HMPREF9347_RS15360 or WP_000438729.1 or WP_000531917.1 or HMPREF9347_RS10515
   MetaNetX MNXR347

6. acetyl-CoA C-acyltransferase (tetradecanoyl-CoA) (r) (ACACT7r), EC 2.3.1.16
   Acetyl-CoA + Tetradecanoyl-CoA (n-C14:0CoA) ⇌ 3-oxopalmitoyl-CoA(4-) + CoA  (cytosol)
   Genes: HMPREF9347_RS17150 or HMPREF9347_RS15360 or WP_000531917.1 or WP_000438729.1 or HMPREF9347_RS10515
   MetaNetX MNXR348

7. O-Acylcarnitine acylhydrolase (ACAH)
   H2O + O-Acylcarnitine ⇌ R total + L-Carnitine + H+  (cytosol)
   Genes: WP_000815449.1 or HMPREF9347_RS14120

8. crotonobetainyl-CoA: carnitine CoA transferase (CRNCBCT), EC 2.8.3.21
   L-Carnitine + crotonobetainyl-CoA ⇌ L-Carnitinyl-CoA + crotonobetaine  (cytosol)
   Genes: HMPREF9347_RS09695
   MetaNetX MNXR94174

9. Butyrobetainyl-CoA conversion to crotonobetainyl-CoA (BBTCOAOX)
   gamma-butyrobetainyl-CoA + NAD+ ⇌ crotonobetainyl-CoA + H+ + NADH  (cytosol)

10. Acylcoa Hydrolase, Cis, Cis-11, 14-Eicosadienoyl Coenzyme A (CE4843HYDc)
   cis,cis-11,14-eicosadienoyl-CoA + H2O → CoA + Cis,Cis-11,14-Eicosadienoic Acid + H+  (cytosol)
   Genes: HMPREF9347_RS24975 or WP_000425460.1 or HMPREF9347_RS03680

11. (13Z,16Z)-Docosadi-13,16-enoyl-CoA hydrolase (DCOAH)
   (13Z,16Z)-Docosadi-13,16-enoyl-CoA + H2O ⇌ CoA + 13,16-Docosadienoic acid + 2 H+  (cytosol)
   Genes: HMPREF9347_RS03680 or WP_000425460.1 or HMPREF9347_RS24975

12. fatty-acyl-ACP hydrolase (FA80ACPHi), EC 3.1.2.21
   H2O + Octanoyl-ACP (n-C8:0ACP) → acyl carrier protein + H+ + octanoate (n-C8:0)  (cytosol)
   Genes: HMPREF9347_RS03680 or WP_000425460.1 or HMPREF9347_RS24975
   MetaNetX MNXR82687

13. Acetyl Coenzyme A Acp Transacylase (ACOATA), EC 2.3.1.38
   acyl carrier protein + Acetyl-CoA ⇌ Acetyl-ACP + CoA  (cytosol)
   Genes: unknown gene and HMPREF9347_RS07115
   MetaNetX MNXR35617

14. fatty-acyl-ACP hydrolase (FAACPH)
   Decanoyl-ACP (n-C10:0ACP) + H2O ⇌ acyl carrier protein + caprate + H+  (cytosol)
   Genes: WP_000425460.1 or HMPREF9347_RS03680 or HMPREF9347_RS24975

15. Malonyl Coenzyme A-Acp Transacylase (MCOATA), EC 2.3.1.85
   acyl carrier protein + Malonyl-CoA ⇌ CoA + Malonyl-[acyl-carrier protein]  (cytosol)
   Genes: HMPREF9347_RS07100
   MetaNetX MNXR35619

16. (3S)-3-Hydroxyacyl-CoA:NAD+ oxidoreductase (HACLCOAOR)
   (S)-3-Hydroxyacyl-CoA + NAD+ ⇌ 3-Oxoacyl-CoA + H+ + NADH  (cytosol)
   Genes: HMPREF9347_RS15355 or HMPREF9347_RS10520

17. Palmitoyl Coenzyme A Hydrolase (HMR_0366), EC 3.1.2.2
   clupanodonyl CoA + H2O → clupanodonic acid + CoA + H+  (cytosol)
   Genes: HMPREF9347_RS24975 or WP_000425460.1 or HMPREF9347_RS03680

18. Palmitoyl Coenzyme A Hydrolase (HMR_0382), EC 3.1.2.2
   11Z,14Z,17Z-Eicosatrienoyl Coenzyme A + H2O → 11,14,17-Eicosatrienoic acid + CoA + H+  (cytosol)
   Genes: HMPREF9347_RS24975 or WP_000425460.1 or HMPREF9347_RS03680

19. Palmitoyl Coenzyme A Hydrolase (HMR_0414), EC 3.1.2.2
   adrenyl coenzyme A + H2O → adrenic acid + CoA + H+  (cytosol)
   Genes: WP_000425460.1 or HMPREF9347_RS03680 or HMPREF9347_RS24975

20. Palmitoyl-CoA:retinol O-acyltransferase (PCOAAT)
   O2 + Palmitoyl-CoA (n-C16:0CoA) + All-trans-Retinol → Retinyl Palmitate + CoA + H2O  (cytosol)
   Genes: WP_000086722.1 or HMPREF9347_RS17495 or WP_000582978.1

21. (5-Glutamyl)-Peptide:Amino-Acid 5-Glutamyltransferase Arachidonic Acid Metabolism (r0641), EC 3.4.19.14
   H2O + leukotriene C4(2-) ⇌ L-glutamate + Leukotriene D4  (cytosol)
   Genes: WP_000513775.1
   MetaNetX MNXR100134

Genes: HMPREF9347_RS15360, HMPREF9347_RS17150, WP_000438729.1, WP_000531917.1, HMPREF9347_RS10515, WP_032281074.1, HMPREF9347_RS18635, WP_000656029.1, WP_000815449.1, HMPREF9347_RS14120, HMPREF9347_RS07115, HMPREF9347_RS24975, WP_000425460.1, HMPREF9347_RS03680, HMPREF9347_RS09695, HMPREF9347_RS15355, HMPREF9347_RS10520, HMPREF9347_RS07100, WP_000086722.1, HMPREF9347_RS17495, WP_000582978.1, WP_000513775.1